One carbon pool by folate in an organism or community that the file does not name
Subsystem of Pseudomonas_E_yamanorum_MAG_02__testmultiplegenomes_RAST_fbamodel_SEED_model (TheMEMOLab/SalmonMicrobialGenomeAtlas_SMGA), a genome-scale metabolic model of an organism or community that the file does not name. It holds 7 reactions and 6 genes.
The model file names no subsystems; reactions are grouped by the subsystem or pathway that their identifiers have in BiGG, VMH, KEGG or MetaCyc, so a group may be only a fragment of its pathway.

1. 5-methyltetrahydrofolate:NADP+ oxidoreductase, EC 1.5.1.20
   NADP + 5-Methyltetrahydrofolate ⇌ NADPH + H+ + 5-10-Methylenetetrahydrofolate  (cytosol_0)
   Genes: Pseudomonas_E_yamanorum_MAG_02__testmultiplegenomes.RAST.CDS.1342

2. 5,10-methylenetetrahydrofolate:NADP+ oxidoreductase, EC 1.5.1.5
   NADP + 5-10-Methylenetetrahydrofolate ⇌ NADPH + 5-10-Methenyltetrahydrofolate  (cytosol_0)
   Genes: Pseudomonas_E_yamanorum_MAG_02__testmultiplegenomes.RAST.CDS.1799

3. 5,10-Methenyltetrahydrofolate 5-hydrolase(decyclizing), EC 3.5.4.9
   H2O + 5-10-Methenyltetrahydrofolate ⇌ H+ + 10-Formyltetrahydrofolate  (cytosol_0)
   Genes: Pseudomonas_E_yamanorum_MAG_02__testmultiplegenomes.RAST.CDS.1799

4. rxn03005, EC 2.1.2.2
   2 H+ + Tetrahydrofolate + N-Formyl-GAR ⇌ H2O + 5-10-Methenyltetrahydrofolate + GAR  (cytosol_0)
   Genes: Pseudomonas_E_yamanorum_MAG_02__testmultiplegenomes.RAST.CDS.614

5. S Aminomethyldihydrolipoylprotein 6S tetrahydrofolate aminomethyltransferase ammonia forming, EC 2.1.2.10
   H2O + 5-10-Methenyltetrahydrofolate ⇌ H+ + 5-Formyltetrahydrofolate  (cytosol_0)
   Genes: Pseudomonas_E_yamanorum_MAG_02__testmultiplegenomes.RAST.CDS.4799

6. 5,6,7,8-Tetrahydrofolate:NADP+ oxidoreductase, EC 1.5.1.3
   NADP + Tetrahydrofolate ⇌ NADPH + H+ + Dihydrofolate  (cytosol_0)
   Genes: Pseudomonas_E_yamanorum_MAG_02__testmultiplegenomes.RAST.CDS.4371 or Pseudomonas_E_yamanorum_MAG_02__testmultiplegenomes.RAST.CDS.1392

7. Dihydrofolate:NADP+ oxidoreductase, EC 1.5.1.3
   NADP + Dihydrofolate ⇌ NADPH + H+ + Folate  (cytosol_0)
   Genes: Pseudomonas_E_yamanorum_MAG_02__testmultiplegenomes.RAST.CDS.4371 or Pseudomonas_E_yamanorum_MAG_02__testmultiplegenomes.RAST.CDS.1392

Genes: Pseudomonas_E_yamanorum_MAG_02__testmultiplegenomes.RAST.CDS.1342, Pseudomonas_E_yamanorum_MAG_02__testmultiplegenomes.RAST.CDS.1799, Pseudomonas_E_yamanorum_MAG_02__testmultiplegenomes.RAST.CDS.614, Pseudomonas_E_yamanorum_MAG_02__testmultiplegenomes.RAST.CDS.4799, Pseudomonas_E_yamanorum_MAG_02__testmultiplegenomes.RAST.CDS.4371, Pseudomonas_E_yamanorum_MAG_02__testmultiplegenomes.RAST.CDS.1392